SRR9220435.asm1 (Gibbons-Lab/2021_microbiome_course_data): Nitrogen metabolism
Organism: an organism or community that the file does not name
7 reactions and 4 genes.
The model file names no subsystems; reactions are grouped by the subsystem or pathway that their identifiers have in BiGG, VMH, KEGG or MetaCyc, so a group may be only a fragment of its pathway.

reaction | equation | compartment | EC | gene rule | PMID
ALLTN: Allantoinase | Allantoin + H2O → Allantoate + H+ | cytosol | 3.5.2.5 | k141_25_333 | -
H2CO3D: Carboxylic acid dissociation | CO2 + H2O ⇌ Carbonic acid | cytosol | - | k141_119_21 | -
NO3R1bpp: Nitrate reductase (Ubiquinol-8) | Nitrate [periplasm] + Ubiquinol-8 [cytosol] → H2O [periplasm] + Nitrite [periplasm] + Ubiquinone-8 [cytosol] | several | - | - | -
NTRIR3pp: Nitrite Reductase (Ubiquinole-8, periplasm) | 2 H+ [periplasm] + Nitrite [periplasm] + 3 Ubiquinol-8 [cytosol] → 2 H2O [periplasm] + Ammonium [periplasm] + 3 Ubiquinone-8 [cytosol] | several | - | - | -
UGLYCH: Ureidoglycolate hydrolase | H2O + 2 H+ + (-)-Ureidoglycolate → CO2 + Glyoxylate + 2 Ammonium | cytosol | 3.5.1.116, 3.5.3.19 | - | -
GDH1: Glutamate dehydrogenase (NAD) | L-Glutamate + H2O + NAD+ ⇌ 2-Oxoglutarate + 2 H+ + NADH + Ammonia | cytosol | 1.4.1.2, 1.4.1.3, 1.4.1.4 | k141_119_15 | -
GLMS_syn: L-glutamate ferredoxin oxidoreductase | 2-Oxoglutarate + 2 Reduced ferredoxin + L-Glutamine + 2 H+ → 2 Oxidized ferredoxin + 2 L-Glutamate | cytosol | 1.4.7.1 | k141_25_321 | -